bin6_SPAdes_re-assembly_contigs.fa_assembly.RAST.mdl (vicru93/Community-scale-metabolic-modelling-in-AD), a genome-scale metabolic model of an organism or community that the file does not name: subsystems with one or two reactions
The model file names no subsystems; reactions are grouped by the subsystem or pathway that their identifiers have in BiGG, VMH, KEGG or MetaCyc, so a group may be only a fragment of its pathway.

1. aminopeptidase, EC 3.4.13.18
   H2O + gly-asp-L <=> Glycine + L-Aspartate  (cytosol)
   Genes: (bin6_SPAdes_re-assembly_contigs.fa_assembly.RAST.CDS.3388 and bin6_SPAdes_re-assembly_contigs.fa_assembly.RAST.CDS.3388_mRNA) or (bin6_SPAdes_re-assembly_contigs.fa_assembly.RAST.CDS.1045_mRNA and bin6_SPAdes_re-assembly_contigs.fa_assembly.RAST.CDS.1045) or bin6_SPAdes_re-assembly_contigs.fa_assembly.RAST.CDS.1917 or bin6_SPAdes_re-assembly_contigs.fa_assembly.RAST.CDS.1917
2. methionyl aminopeptidase
   H2O + gly-glu-L <=> L-Glutamate + Glycine  (cytosol)
   Genes: (bin6_SPAdes_re-assembly_contigs.fa_assembly.RAST.CDS.3388 and bin6_SPAdes_re-assembly_contigs.fa_assembly.RAST.CDS.3388_mRNA) or (bin6_SPAdes_re-assembly_contigs.fa_assembly.RAST.CDS.1045_mRNA and bin6_SPAdes_re-assembly_contigs.fa_assembly.RAST.CDS.1045) or bin6_SPAdes_re-assembly_contigs.fa_assembly.RAST.CDS.1917 or bin6_SPAdes_re-assembly_contigs.fa_assembly.RAST.CDS.1917
Subsystem: Amino Acid Metabolism

1. UDP-glucose:NAD+ 6-oxidoreductase, EC 1.1.1.22
   H2O + 2 NAD + UDP-glucose <=> 2 NADH + 3 H+ + UDPglucuronate  (cytosol)
   Genes: bin6_SPAdes_re-assembly_contigs.fa_assembly.RAST.CDS.2082 and bin6_SPAdes_re-assembly_contigs.fa_assembly.RAST.CDS.2082_mRNA
Subsystem: Pentose and glucuronate interconversions

1. ATP:acetate phosphotransferase, EC 2.7.2.15, 2.7.2.1
   ATP + Acetate <=> ADP + Acetylphosphate  (cytosol)
   Genes: bin6_SPAdes_re-assembly_contigs.fa_assembly.RAST.CDS.2584_mRNA and bin6_SPAdes_re-assembly_contigs.fa_assembly.RAST.CDS.2584
Subsystem: Taurine and hypotaurine metabolism

1. ATP:L-selenomethione S-adenosyltransferase, EC 2.5.1.6
   H2O + ATP + Selenomethionine => Phosphate + PPi + H+ + Se-Adenosylselenomethionine  (cytosol)
   Genes: bin6_SPAdes_re-assembly_contigs.fa_assembly.RAST.CDS.2016 and bin6_SPAdes_re-assembly_contigs.fa_assembly.RAST.CDS.2016_mRNA
Subsystem: Selenoamino acid metabolism

1. Ammonia transport via diffusion
   NH3 [extracellular space] <=> NH3 [cytosol]
   Genes: bin6_SPAdes_re-assembly_contigs.fa_assembly.RAST.CDS.1386_mRNA and bin6_SPAdes_re-assembly_contigs.fa_assembly.RAST.CDS.1386
Subsystem: Transport, Peroxisomal

1. L-Aspartate-4-semialdehyde hydro-lyase (adding pyruvate and cyclizing), EC 4.2.1.52
   Pyruvate + L-Aspartate4-semialdehyde => 2 H2O + H+ + Dihydrodipicolinate  (cytosol)
   Genes: bin6_SPAdes_re-assembly_contigs.fa_assembly.RAST.CDS.1580_mRNA and bin6_SPAdes_re-assembly_contigs.fa_assembly.RAST.CDS.1580
Subsystem: L-lysine biosynthesis I

1. Sedoheptulose 1,7-bisphosphate D-glyceraldehyde-3-phosphate-lyase, EC 4.1.2.13, 4.1.2.-
   Sedoheptulose 1,7-bisphosphate <=> Glycerone-phosphate + D-Erythrose4-phosphate  (cytosol)
   Genes: bin6_SPAdes_re-assembly_contigs.fa_assembly.RAST.CDS.327 and bin6_SPAdes_re-assembly_contigs.fa_assembly.RAST.CDS.327_mRNA
2. D-Fructose 6-phosphate:D-glyceraldehyde-3-phosphate glycolaldehyde transferase, EC 2.2.1.1
   D-fructose-6-phosphate + Glyceraldehyde3-phosphate <=> D-Xylulose5-phosphate + D-Erythrose4-phosphate  (cytosol)
   Genes: (bin6_SPAdes_re-assembly_contigs.fa_assembly.RAST.CDS.1700 and bin6_SPAdes_re-assembly_contigs.fa_assembly.RAST.CDS.1452 and bin6_SPAdes_re-assembly_contigs.fa_assembly.RAST.CDS.1452_mRNA and bin6_SPAdes_re-assembly_contigs.fa_assembly.RAST.CDS.1700_mRNA) or (bin6_SPAdes_re-assembly_contigs.fa_assembly.RAST.CDS.1783 and bin6_SPAdes_re-assembly_contigs.fa_assembly.RAST.CDS.1783_mRNA and bin6_SPAdes_re-assembly_contigs.fa_assembly.RAST.CDS.1702_mRNA and bin6_SPAdes_re-assembly_contigs.fa_assembly.RAST.CDS.1702)
Subsystem: Carbon fixation in photosynthetic organisms

1. Undecaprenyl-diphospho-N-acetylmuramoyl-(N-acetylglucosamine)-, EC 6.3.1.2
   ATP + NH3 + Undecaprenyl-diphospho-N-acetylmuramoyl-(N-acetylglucosamine)-L-alanyl-D-glutamyl-L-lysyl-D-alanyl-D-alanine => ADP + Phosphate + H+ + Undecaprenyl-diphospho-N-acetylmuramoyl-(N-acetylglucosamine)-L-alanyl-D-glutaminyl-L-lysyl-D-alanyl-D-alanine  (cytosol)
   Genes: bin6_SPAdes_re-assembly_contigs.fa_assembly.RAST.CDS.928_mRNA and bin6_SPAdes_re-assembly_contigs.fa_assembly.RAST.CDS.928
Subsystem: Peptidoglycan Metabolism

1. AMP,sulfite:thioredoxin-disulfide oxidoreductase(adenosine-5'-phosphosulfate-forming), EC 1.8.4.10
   APS + trdrd => AMP + H+ + Sulfite + trdox  (cytosol)
   Genes: bin6_SPAdes_re-assembly_contigs.fa_assembly.RAST.CDS.546 and bin6_SPAdes_re-assembly_contigs.fa_assembly.RAST.CDS.546_mRNA
2. adenosine 3',5'-bisphosphate,sulfite:oxidized-thioredoxin oxidoreductase (3'-phosphoadenosine-5'-phosphosulfate -forming), EC 1.8.4.8
   3-phosphoadenylylsulfate + trdrd => Adenosine 3-5-bisphosphate + H+ + Sulfite + trdox  (cytosol)
   Genes: (bin6_SPAdes_re-assembly_contigs.fa_assembly.RAST.CDS.2720 and bin6_SPAdes_re-assembly_contigs.fa_assembly.RAST.CDS.2283 and bin6_SPAdes_re-assembly_contigs.fa_assembly.RAST.CDS.323 and bin6_SPAdes_re-assembly_contigs.fa_assembly.RAST.CDS.2236) or (bin6_SPAdes_re-assembly_contigs.fa_assembly.RAST.CDS.546 and bin6_SPAdes_re-assembly_contigs.fa_assembly.RAST.CDS.546_mRNA)
Subsystem: Sulfur metabolism

1. guanylate kinase (GMP:dATP)
   H+ + dATP + GMP <=> GDP + dADP  (cytosol)
   Genes: bin6_SPAdes_re-assembly_contigs.fa_assembly.RAST.CDS.3189 and bin6_SPAdes_re-assembly_contigs.fa_assembly.RAST.CDS.3189_mRNA
Subsystem: Purine and Pyrimidine Biosynthesis

1. murein D,D-carboxypeptidase (murein5p4p) (periplasm), EC 3.4.16.4
   H2O + two linked disacharide pentapeptide and tetrapeptide murein units (uncrosslinked, middle of chain) <=> D-Alanine + two linked disacharide tetrapeptide murein units (uncrosslinked, middle of chain)  (cytosol)
   Genes: bin6_SPAdes_re-assembly_contigs.fa_assembly.RAST.CDS.3328 and bin6_SPAdes_re-assembly_contigs.fa_assembly.RAST.CDS.1821 and bin6_SPAdes_re-assembly_contigs.fa_assembly.RAST.CDS.1821_mRNA and bin6_SPAdes_re-assembly_contigs.fa_assembly.RAST.CDS.3328_mRNA
2. murein D,D-carboxypeptidase (murein5px4p) (periplasm), EC 3.4.16.4
   H2O + two disacharide linked murein units, pentapeptide crosslinked tetrapeptide (A2pm->D-ala) (middle of chain) <=> D-Alanine + two disacharide linked murein units, tetrapeptide corsslinked tetrapeptide (A2pm->D-ala) (middle of chain)  (cytosol)
   Genes: bin6_SPAdes_re-assembly_contigs.fa_assembly.RAST.CDS.3328 and bin6_SPAdes_re-assembly_contigs.fa_assembly.RAST.CDS.1821 and bin6_SPAdes_re-assembly_contigs.fa_assembly.RAST.CDS.1821_mRNA and bin6_SPAdes_re-assembly_contigs.fa_assembly.RAST.CDS.3328_mRNA
Subsystem: Murein Biosynthesis

1. Biotin:CoA ligase (AMP-forming), EC 6.3.4.10, 6.2.1.11, 6.3.4.15, 6.3.4.9, 6.3.4.11
   ATP + BIOT => PPi + Biotinyl-5-AMP  (cytosol)
   Genes: bin6_SPAdes_re-assembly_contigs.fa_assembly.RAST.CDS.1941
2. Biotinyl-5'-AMP:apo-[carboxylase] ligase (AMP-forming), EC 6.3.4.10, 6.3.4.9, 6.3.4.15, 6.3.4.11
   Biotinyl-5-AMP + Apo-[carboxylase] <=> AMP + H+ + Holo-[carboxylase]  (cytosol)
   Genes: bin6_SPAdes_re-assembly_contigs.fa_assembly.RAST.CDS.1941
Subsystem: Biotin metabolism

1. Superoxide:superoxide oxidoreductase, EC 1.15.1.1
   O2 + H2O2 => 2 H+ + 2 O2-  (cytosol)
   Genes: (bin6_SPAdes_re-assembly_contigs.fa_assembly.RAST.CDS.1142_mRNA and bin6_SPAdes_re-assembly_contigs.fa_assembly.RAST.CDS.1142) or (bin6_SPAdes_re-assembly_contigs.fa_assembly.RAST.CDS.2815 and bin6_SPAdes_re-assembly_contigs.fa_assembly.RAST.CDS.2816 and bin6_SPAdes_re-assembly_contigs.fa_assembly.RAST.CDS.2816_mRNA and bin6_SPAdes_re-assembly_contigs.fa_assembly.RAST.CDS.2815_mRNA)
Subsystem: superoxide radicals degradation

1. L-Lysine 2,3-aminomutase, EC 5.4.3.2
   L-Lysine <=> L-beta-Lysine  (cytosol)
   Genes: bin6_SPAdes_re-assembly_contigs.fa_assembly.RAST.CDS.1338_mRNA and bin6_SPAdes_re-assembly_contigs.fa_assembly.RAST.CDS.1338
2. 6-Amino-2-oxohexanoate cyclation
   2-Oxo-6-aminocaproate => H2O + H+ + delta1-Piperideine-2-carboxylate  (cytosol)
Subsystem: Lysine degradation

1. polyphosphate kinase, EC 2.7.4.1
   ATP + Phosphate <=> ADP + PPi  (cytosol)
   Genes: bin6_SPAdes_re-assembly_contigs.fa_assembly.RAST.CDS.2531 and bin6_SPAdes_re-assembly_contigs.fa_assembly.RAST.CDS.2531_mRNA
Subsystem: Respiration

1. aldehyde dehydrogenase (glyoxylate, NAD)
   H2O + NAD + Glyoxalate <=> NADH + 2 H+ + Oxalate  (cytosol)
   Genes: bin6_SPAdes_re-assembly_contigs.fa_assembly.RAST.CDS.1380_mRNA and bin6_SPAdes_re-assembly_contigs.fa_assembly.RAST.CDS.2952 and bin6_SPAdes_re-assembly_contigs.fa_assembly.RAST.CDS.1380 and bin6_SPAdes_re-assembly_contigs.fa_assembly.RAST.CDS.2952_mRNA
2. glycolaldehyde:NAD+ oxidoreductase, EC 1.2.1.21
   H2O + NAD + Glycolaldehyde => Glycolate + NADH + 2 H+  (cytosol)
Subsystem: Glyoxylate and dicarboxylate metabolism

1. Farnesyl diphosphate:Isopentenyl diphosphate farnesyl cistransferase, EC 2.5.1.-
   Isopentenyldiphosphate + Farnesyldiphosphate => PPi + H+ + trans,trans,cis-Geranylgeranyl diphosphate  (cytosol)
   Genes: bin6_SPAdes_re-assembly_contigs.fa_assembly.RAST.CDS.147_mRNA and bin6_SPAdes_re-assembly_contigs.fa_assembly.RAST.CDS.147
Subsystem: rubber biosynthesis

1. L-tryptophan indole-lyase (deaminating; pyruvate-forming), EC 4.1.99.1
   H2O + L-Tryptophan => NH3 + Pyruvate + indol  (cytosol)
   Genes: bin6_SPAdes_re-assembly_contigs.fa_assembly.RAST.CDS.965_mRNA and bin6_SPAdes_re-assembly_contigs.fa_assembly.RAST.CDS.965
2. rxn02989
   2-Amino-3-carboxymuconate semialdehyde => H2O + Quinolinate  (cytosol)
Subsystem: Tryptophan metabolism

1. heptosyltransferase II (LPS core synthesis), EC 2.-.-.-
   ADP-L-glycero-D-manno-heptose + heptosyl-kdo2-lipidA <=> ADP + heptosyl-heptosyl-kdo2-lipidA  (cytosol)
   Genes: (bin6_SPAdes_re-assembly_contigs.fa_assembly.RAST.CDS.3489_mRNA and bin6_SPAdes_re-assembly_contigs.fa_assembly.RAST.CDS.657_mRNA and bin6_SPAdes_re-assembly_contigs.fa_assembly.RAST.CDS.3489 and bin6_SPAdes_re-assembly_contigs.fa_assembly.RAST.CDS.657 and bin6_SPAdes_re-assembly_contigs.fa_assembly.RAST.CDS.3548_mRNA and bin6_SPAdes_re-assembly_contigs.fa_assembly.RAST.CDS.3548) or (bin6_SPAdes_re-assembly_contigs.fa_assembly.RAST.CDS.3489 and bin6_SPAdes_re-assembly_contigs.fa_assembly.RAST.CDS.657)
Subsystem: Lipid A-core biosynthesis (E. coli K-12)

1. 4-fumarylacetoacetate fumarylhydrolase, EC 3.7.1.2
   H+ + Fumarate + Acetoacetate <=> H2O + Fumarylacetoacetate  (cytosol)
   Genes: bin6_SPAdes_re-assembly_contigs.fa_assembly.RAST.CDS.3029_mRNA and bin6_SPAdes_re-assembly_contigs.fa_assembly.RAST.CDS.3029
Subsystem: Tyrosine metabolism

1. citrate oxaloacetate-lyase (forming acetate from the pro-S carboxymethyl group of citrate), EC 4.1.3.6
   Citrate => Acetate + Oxaloacetate  (cytosol)
   Genes: (bin6_SPAdes_re-assembly_contigs.fa_assembly.RAST.CDS.287 and bin6_SPAdes_re-assembly_contigs.fa_assembly.RAST.CDS.288 and bin6_SPAdes_re-assembly_contigs.fa_assembly.RAST.CDS.287_mRNA) or bin6_SPAdes_re-assembly_contigs.fa_assembly.RAST.CDS.288
Subsystem: Citric Acid Cycle

1. Acetoacetate:CoA ligase (AMP-forming), EC 6.2.1.16
   ATP + CoA + Acetoacetate => PPi + AMP + H+ + Acetoacetyl-CoA  (cytosol)
   Genes: bin6_SPAdes_re-assembly_contigs.fa_assembly.RAST.CDS.1837_mRNA and bin6_SPAdes_re-assembly_contigs.fa_assembly.RAST.CDS.936_mRNA and bin6_SPAdes_re-assembly_contigs.fa_assembly.RAST.CDS.986 and bin6_SPAdes_re-assembly_contigs.fa_assembly.RAST.CDS.540_mRNA and bin6_SPAdes_re-assembly_contigs.fa_assembly.RAST.CDS.936 and bin6_SPAdes_re-assembly_contigs.fa_assembly.RAST.CDS.1837 and bin6_SPAdes_re-assembly_contigs.fa_assembly.RAST.CDS.3481_mRNA and bin6_SPAdes_re-assembly_contigs.fa_assembly.RAST.CDS.3481 and bin6_SPAdes_re-assembly_contigs.fa_assembly.RAST.CDS.986_mRNA and bin6_SPAdes_re-assembly_contigs.fa_assembly.RAST.CDS.540
Subsystem: Butanoate metabolism

1. L-methionine:thioredoxin-disulfide S-oxidoreductase [L-methionine (R)-S-oxide-forming], EC 1.8.4.14
   H2O + L-Methionine + trdox <=> trdrd + L-Methionine (R)-S-oxide  (cytosol)
   Genes: bin6_SPAdes_re-assembly_contigs.fa_assembly.RAST.CDS.1585_mRNA and bin6_SPAdes_re-assembly_contigs.fa_assembly.RAST.CDS.1585
Subsystem: Methionine Metabolism

1. UDP-N-acetyl-D-glucosamine:undecaprenyl-phosphate N-acetyl-D-glucosamine phosphotransferase, EC 2.7.8.33
   UDP-N-acetylglucosamine + Undecaprenylphosphate <=> UMP + Undecaprenyl diphospho N-acetyl-glucosamine  (cytosol)
   Genes: bin6_SPAdes_re-assembly_contigs.fa_assembly.RAST.CDS.1301 and bin6_SPAdes_re-assembly_contigs.fa_assembly.RAST.CDS.1301_mRNA and bin6_SPAdes_re-assembly_contigs.fa_assembly.RAST.CDS.2010 and bin6_SPAdes_re-assembly_contigs.fa_assembly.RAST.CDS.2010_mRNA
2. dTDP-4-amino-4,6-dideoxy-D-galactose:2-oxoglutarate aminotransferase, EC 2.6.1.33, 2.6.1.59, 2.6.1.-
   2-Oxoglutarate + dTDP-4-amino-4,6-dideoxy-D-galactose <=> L-Glutamate + dTDP-4-oxo-6-deoxy-D-glucose  (cytosol)
   Genes: bin6_SPAdes_re-assembly_contigs.fa_assembly.RAST.CDS.978_mRNA and bin6_SPAdes_re-assembly_contigs.fa_assembly.RAST.CDS.978
Subsystem: enterobacterial common antigen biosynthesis

1. ATP:selenide, water phosphotransferase, EC 2.7.9.3
   H2O + ATP + Selenide => Phosphate + AMP + 2 H+ + Selenophosphate  (cytosol)
   Genes: bin6_SPAdes_re-assembly_contigs.fa_assembly.RAST.CDS.2190_mRNA and bin6_SPAdes_re-assembly_contigs.fa_assembly.RAST.CDS.2190
Subsystem: Selenocompound metabolism

1. acyl-coenzyme A ligase, EC 6.2.1.3
   ATP + CoA + ocdca => PPi + AMP + H+ + strcoa  (cytosol)
   Genes: bin6_SPAdes_re-assembly_contigs.fa_assembly.RAST.CDS.1837_mRNA and bin6_SPAdes_re-assembly_contigs.fa_assembly.RAST.CDS.936_mRNA and bin6_SPAdes_re-assembly_contigs.fa_assembly.RAST.CDS.986 and bin6_SPAdes_re-assembly_contigs.fa_assembly.RAST.CDS.540_mRNA and bin6_SPAdes_re-assembly_contigs.fa_assembly.RAST.CDS.936 and bin6_SPAdes_re-assembly_contigs.fa_assembly.RAST.CDS.1837 and bin6_SPAdes_re-assembly_contigs.fa_assembly.RAST.CDS.3481_mRNA and bin6_SPAdes_re-assembly_contigs.fa_assembly.RAST.CDS.3481 and bin6_SPAdes_re-assembly_contigs.fa_assembly.RAST.CDS.986_mRNA and bin6_SPAdes_re-assembly_contigs.fa_assembly.RAST.CDS.540
2. acyl-coenzyme A ligase, EC 6.2.1.3
   ATP + CoA + Myristic acid => PPi + AMP + H+ + Myristoyl-CoA  (cytosol)
   Genes: bin6_SPAdes_re-assembly_contigs.fa_assembly.RAST.CDS.1837_mRNA and bin6_SPAdes_re-assembly_contigs.fa_assembly.RAST.CDS.936_mRNA and bin6_SPAdes_re-assembly_contigs.fa_assembly.RAST.CDS.986 and bin6_SPAdes_re-assembly_contigs.fa_assembly.RAST.CDS.540_mRNA and bin6_SPAdes_re-assembly_contigs.fa_assembly.RAST.CDS.936 and bin6_SPAdes_re-assembly_contigs.fa_assembly.RAST.CDS.1837 and bin6_SPAdes_re-assembly_contigs.fa_assembly.RAST.CDS.3481_mRNA and bin6_SPAdes_re-assembly_contigs.fa_assembly.RAST.CDS.3481 and bin6_SPAdes_re-assembly_contigs.fa_assembly.RAST.CDS.986_mRNA and bin6_SPAdes_re-assembly_contigs.fa_assembly.RAST.CDS.540
Subsystem: long-chain fatty acid activation

1. adenylate kinase (Inorganic triphosphate)
   AMP + Triphosphate <=> ADP + PPi  (cytosol)
   Genes: bin6_SPAdes_re-assembly_contigs.fa_assembly.RAST.CDS.200 and bin6_SPAdes_re-assembly_contigs.fa_assembly.RAST.CDS.201 and bin6_SPAdes_re-assembly_contigs.fa_assembly.RAST.CDS.200_mRNA and bin6_SPAdes_re-assembly_contigs.fa_assembly.RAST.CDS.201_mRNA
Subsystem: Nucleotide Metabolism

1. 4-Nitrophenyl phosphate phosphohydrolase, EC 3.1.3.41, 3.1.3.1, 3.1.3.2
   H2O + 4-Nitrophenyl phosphate => Phosphate + PNP  (cytosol)
   Genes: bin6_SPAdes_re-assembly_contigs.fa_assembly.RAST.CDS.1186_mRNA and bin6_SPAdes_re-assembly_contigs.fa_assembly.RAST.CDS.1186
Subsystem: Aminobenzoate degradation

1. acyl-[acyl-carrier-protein] synthetase  (n-C10:0), EC 6.2.1.20
   ATP + Decanoate + ACP => PPi + AMP + H+ + Decanoyl-ACP  (cytosol)
   Genes: bin6_SPAdes_re-assembly_contigs.fa_assembly.RAST.CDS.806 and bin6_SPAdes_re-assembly_contigs.fa_assembly.RAST.CDS.806_mRNA
Subsystem: 9-decynoate biosynthesis

1. hydrogen peroxide reductase (thioredoxin), EC 1.11.1.-
   H2O2 + trdrd => 2 H2O + trdox  (cytosol)
   Genes: bin6_SPAdes_re-assembly_contigs.fa_assembly.RAST.CDS.1340 and bin6_SPAdes_re-assembly_contigs.fa_assembly.RAST.CDS.1340_mRNA
Subsystem: Cofactor and Prosthetic Group Metabolism

1. ATP:Sedoheptulose 7-phosphate 1-phosphotransferase, EC 2.7.1.11
   ATP + Sedoheptulose7-phosphate => ADP + H+ + Sedoheptulose 1,7-bisphosphate  (cytosol)
   Genes: bin6_SPAdes_re-assembly_contigs.fa_assembly.RAST.CDS.652 and bin6_SPAdes_re-assembly_contigs.fa_assembly.RAST.CDS.652_mRNA
Subsystem: sedoheptulose bisphosphate bypass

1. fatty-acid--CoA ligase (octadecenoate)
   ATP + CoA + octadecenoate => PPi + AMP + Octadecenoyl-CoA  (cytosol)
   Genes: bin6_SPAdes_re-assembly_contigs.fa_assembly.RAST.CDS.1837_mRNA and bin6_SPAdes_re-assembly_contigs.fa_assembly.RAST.CDS.936_mRNA and bin6_SPAdes_re-assembly_contigs.fa_assembly.RAST.CDS.986 and bin6_SPAdes_re-assembly_contigs.fa_assembly.RAST.CDS.540_mRNA and bin6_SPAdes_re-assembly_contigs.fa_assembly.RAST.CDS.936 and bin6_SPAdes_re-assembly_contigs.fa_assembly.RAST.CDS.1837 and bin6_SPAdes_re-assembly_contigs.fa_assembly.RAST.CDS.3481_mRNA and bin6_SPAdes_re-assembly_contigs.fa_assembly.RAST.CDS.3481 and bin6_SPAdes_re-assembly_contigs.fa_assembly.RAST.CDS.986_mRNA and bin6_SPAdes_re-assembly_contigs.fa_assembly.RAST.CDS.540
Subsystem: Fatty acid activation

1. Nucleoside triphosphate pyrophosphorylase (dttp), EC 3.6.1.-
   H2O + TTP => PPi + 2 H+ + dTMP  (cytosol)
   Genes: bin6_SPAdes_re-assembly_contigs.fa_assembly.RAST.CDS.2892 and bin6_SPAdes_re-assembly_contigs.fa_assembly.RAST.CDS.2892_mRNA
2. ATP aminohydrolase, EC 3.5.4.18
   H2O + ATP + H+ => NH3 + ITP  (cytosol)
Subsystem: Nucleotide Salvage Pathway

1. Hydrogen:NAD+ oxidoreductase, EC 1.12.1.5, 1.12.1.2
   NAD + H2 => NADH + H+  (cytosol)
   Genes: bin6_SPAdes_re-assembly_contigs.fa_assembly.RAST.CDS.2162_mRNA and bin6_SPAdes_re-assembly_contigs.fa_assembly.RAST.CDS.2162
Subsystem: hydrogen oxidation II (aerobic, NAD)

1. D-Glyceraldehyde:NAD+ oxidoreductase, EC 1.2.1.3
   H2O + NAD + D-Glyceraldehyde => NADH + 2 H+ + Glycerate  (cytosol)
   Genes: bin6_SPAdes_re-assembly_contigs.fa_assembly.RAST.CDS.1380_mRNA and bin6_SPAdes_re-assembly_contigs.fa_assembly.RAST.CDS.2952 and bin6_SPAdes_re-assembly_contigs.fa_assembly.RAST.CDS.1380 and bin6_SPAdes_re-assembly_contigs.fa_assembly.RAST.CDS.2952_mRNA
2. glycerol:NAD+ 2-oxidoreductase, EC 1.1.1.6
   NAD + Glycerol => NADH + H+ + Glycerone  (cytosol)
Subsystem: Glycerolipid metabolism

1. L-Phenylalanine:2-oxoglutarate aminotransferase, EC 2.6.1.58, 2.6.1.57, 2.6.1.9, 2.6.1.1, 2.6.1.5
   2-Oxoglutarate + L-Phenylalanine <=> L-Glutamate + Phenylpyruvate  (cytosol)
   Genes: (bin6_SPAdes_re-assembly_contigs.fa_assembly.RAST.CDS.233_mRNA and bin6_SPAdes_re-assembly_contigs.fa_assembly.RAST.CDS.213_mRNA and bin6_SPAdes_re-assembly_contigs.fa_assembly.RAST.CDS.3427_mRNA and bin6_SPAdes_re-assembly_contigs.fa_assembly.RAST.CDS.233 and bin6_SPAdes_re-assembly_contigs.fa_assembly.RAST.CDS.213 and bin6_SPAdes_re-assembly_contigs.fa_assembly.RAST.CDS.3427) or (bin6_SPAdes_re-assembly_contigs.fa_assembly.RAST.CDS.1401_mRNA and bin6_SPAdes_re-assembly_contigs.fa_assembly.RAST.CDS.1401)
Subsystem: Phenylalanine metabolism

1. [c0], EC 4.6.1.17
   H2O + (8S)-3',8-cyclo-7,8-dihydroguanosine 5'-triphosphate <=> PPi + 8-amino-2,12,12-trihydroxy-4,4a,5a,6,9,10,11,11a,12,12a-decahydro-[1,3,2]dioxaphosphinino[4',5':5,6]pyrano[3,2-g]pteridine 2-oxide  (cytosol)
   Genes: bin6_SPAdes_re-assembly_contigs.fa_assembly.RAST.CDS.1555_mRNA and bin6_SPAdes_re-assembly_contigs.fa_assembly.RAST.CDS.1555
2. adenylyl-molybdopterin:molybdate molybdate transferase (AMP-forming), EC 2.10.1.1
   H+ + Molybdate + 5'-O-{[({[(5aR,8R,9aR)-2-amino-4-oxo-6-sulfanyl-7-sulfido-3,5,5a,8,9a,10-hexahydro-4H-pyrano[3,2-g]pteridin-8-yl]methoxy}phosphinato)oxy]phosphinato}adenosine => H2O + AMP + Mo-molybdopterin  (cytosol)
   Genes: bin6_SPAdes_re-assembly_contigs.fa_assembly.RAST.CDS.3541_mRNA and bin6_SPAdes_re-assembly_contigs.fa_assembly.RAST.CDS.3541
Subsystem: molybdenum cofactor biosynthesis

1. pyruvate:NAD+ 2-oxidoreductase (CoA-acetylating), EC 1.2.4.1, 2.3.1.12, 1.2.1.-, 1.8.1.4
   NAD + CoA + Pyruvate <=> NADH + CO2 + Acetyl-CoA  (cytosol)
   Genes: bin6_SPAdes_re-assembly_contigs.fa_assembly.RAST.CDS.1307
Subsystem: pyruvate fermentation to acetate and lactate I

1. [c0], EC 1.8.98.4
   CoM-S-S-CoB + 2 Reduced-Factor-F420 + 2 Oxidizedferredoxin => 4 H+ + CoM + HTP + 2 Oxidized-Factor-F420 + 2 Reducedferredoxin  (cytosol)
   Genes: bin6_SPAdes_re-assembly_contigs.fa_assembly.RAST.CDS.2096 and bin6_SPAdes_re-assembly_contigs.fa_assembly.RAST.CDS.2095_mRNA and bin6_SPAdes_re-assembly_contigs.fa_assembly.RAST.CDS.2095 and bin6_SPAdes_re-assembly_contigs.fa_assembly.RAST.CDS.2094 and bin6_SPAdes_re-assembly_contigs.fa_assembly.RAST.CDS.2094_mRNA and bin6_SPAdes_re-assembly_contigs.fa_assembly.RAST.CDS.2096_mRNA
Subsystem: coenzyme B/coenzyme M regeneration III (coenzyme F420-dependent)

1. F(1)-ATPase, EC 3.6.3.14, 7.1.2.2
   ADP [cytosol] + Phosphate [cytosol] + 4 H+ [extracellular space] <=> H2O [cytosol] + ATP [cytosol] + 3 H+ [cytosol]
   Genes: bin6_SPAdes_re-assembly_contigs.fa_assembly.RAST.CDS.2582 and bin6_SPAdes_re-assembly_contigs.fa_assembly.RAST.CDS.2581 and bin6_SPAdes_re-assembly_contigs.fa_assembly.RAST.CDS.2577 and bin6_SPAdes_re-assembly_contigs.fa_assembly.RAST.CDS.3294_mRNA and bin6_SPAdes_re-assembly_contigs.fa_assembly.RAST.CDS.2580 and bin6_SPAdes_re-assembly_contigs.fa_assembly.RAST.CDS.2582_mRNA and bin6_SPAdes_re-assembly_contigs.fa_assembly.RAST.CDS.2578 and bin6_SPAdes_re-assembly_contigs.fa_assembly.RAST.CDS.2579 and bin6_SPAdes_re-assembly_contigs.fa_assembly.RAST.CDS.3293_mRNA and bin6_SPAdes_re-assembly_contigs.fa_assembly.RAST.CDS.2579_mRNA and bin6_SPAdes_re-assembly_contigs.fa_assembly.RAST.CDS.2581_mRNA and bin6_SPAdes_re-assembly_contigs.fa_assembly.RAST.CDS.2578_mRNA and bin6_SPAdes_re-assembly_contigs.fa_assembly.RAST.CDS.3293 and bin6_SPAdes_re-assembly_contigs.fa_assembly.RAST.CDS.2580_mRNA and bin6_SPAdes_re-assembly_contigs.fa_assembly.RAST.CDS.3294 and bin6_SPAdes_re-assembly_contigs.fa_assembly.RAST.CDS.2577_mRNA
Subsystem: ATP biosynthesis

1. [c0], EC 2.5.1.129
   FMNH2 + DMAP <=> Phosphate + 3,3,4,5-tetramethyl-7-[(2S,3S,4R)-2,3,4-trihydroxy-5-(phosphonatooxy)pentyl]-2,3-dihydro-1H,7H-naphtho[1,8-fg]pteridine-9,11(8H,10H)-dione  (cytosol)
   Genes: bin6_SPAdes_re-assembly_contigs.fa_assembly.RAST.CDS.2574_mRNA and bin6_SPAdes_re-assembly_contigs.fa_assembly.RAST.CDS.2574
Subsystem: prenylated FMNH2 biosynthesis

1. arginine/ornithine antiporter (periplasm)
   L-Arginine [extracellular space] + Ornithine [cytosol] <=> L-Arginine [cytosol] + Ornithine [extracellular space]
   Genes: bin6_SPAdes_re-assembly_contigs.fa_assembly.RAST.CDS.2546_mRNA and bin6_SPAdes_re-assembly_contigs.fa_assembly.RAST.CDS.2546
Subsystem: ARG transport

1. adenylyl-sulfate reductase (thioredoxin), EC 1.8.4.10
   APS + Red-Thioredoxin => AMP + H+ + Sulfite + Ox-Thioredoxin  (cytosol)
   Genes: bin6_SPAdes_re-assembly_contigs.fa_assembly.RAST.CDS.546 and bin6_SPAdes_re-assembly_contigs.fa_assembly.RAST.CDS.546_mRNA
Subsystem: assimilatory sulfate reduction III

1. [c0], EC 1.17.7.3
   H2O + 1-Hydroxy-2-methyl-2-butenyl 4-diphosphate + Oxidized-flavodoxins <=> 2 H+ + 2-C-methyl-D-erythritol2-4-cyclodiphosphate + Reduced-flavodoxins  (cytosol)
   Genes: bin6_SPAdes_re-assembly_contigs.fa_assembly.RAST.CDS.11_mRNA and bin6_SPAdes_re-assembly_contigs.fa_assembly.RAST.CDS.11
Subsystem: methylerythritol phosphate pathway I

1. 4 HPA 3-hydroxylase, EC 1.14.14.9
   O2 + 4-Hydroxyphenylacetate + FADH2 => H2O + FAD + Homoprotocatechuate  (cytosol)
   Genes: bin6_SPAdes_re-assembly_contigs.fa_assembly.RAST.CDS.361 and bin6_SPAdes_re-assembly_contigs.fa_assembly.RAST.CDS.361_mRNA
Subsystem: 4-hydroxyphenylacetate degradation

1. RXN-10622
   1,4-Dihydroxy-6-naphthoate + UNKNOWN => Cyclic de-hypoxanthine futalosine  (cytosol)
   Genes: bin6_SPAdes_re-assembly_contigs.fa_assembly.RAST.CDS.350_mRNA and bin6_SPAdes_re-assembly_contigs.fa_assembly.RAST.CDS.350
Subsystem: superpathway of menaquinol-8 biosynthesis II

1. octanoyl:GcvH transferase, EC 2.3.1.181
   Octanoyl-ACP + Gcv-H <=> H+ + ACP + N(6)-octanoyl-L-lysine residue  (cytosol)
   Genes: bin6_SPAdes_re-assembly_contigs.fa_assembly.RAST.CDS.3071 and bin6_SPAdes_re-assembly_contigs.fa_assembly.RAST.CDS.3071_mRNA
Subsystem: lipoate biosynthesis and incorporation III (Bacillus)

1. glyceraldehyde-3-phosphate dehydrogenase (ferredoxin), EC 1.2.7.6
   H2O + Glyceraldehyde3-phosphate + 2 Oxidizedferredoxin => 3 H+ + 3-Phosphoglycerate + 2 Reducedferredoxin  (cytosol)
   Genes: bin6_SPAdes_re-assembly_contigs.fa_assembly.RAST.CDS.2186 and bin6_SPAdes_re-assembly_contigs.fa_assembly.RAST.CDS.2186_mRNA
Subsystem: glycolysis V (Pyrococcus)

1. RXN-3443, EC 1.2.1.3
   H2O + NAD + Glyceraldehyde3-phosphate => NADH + 2 H+ + 3-Phosphoglycerate  (cytosol)
   Genes: bin6_SPAdes_re-assembly_contigs.fa_assembly.RAST.CDS.1380_mRNA and bin6_SPAdes_re-assembly_contigs.fa_assembly.RAST.CDS.2952 and bin6_SPAdes_re-assembly_contigs.fa_assembly.RAST.CDS.1380 and bin6_SPAdes_re-assembly_contigs.fa_assembly.RAST.CDS.2952_mRNA
Subsystem: Entner-Doudoroff pathway III (semi-phosphorylative)

1. NADPH-thioredoxin reductase, EC 1.8.1.9
   NADP + Red-Thioredoxin <=> NADPH + H+ + Ox-Thioredoxin  (cytosol)
   Genes: bin6_SPAdes_re-assembly_contigs.fa_assembly.RAST.CDS.1840 and bin6_SPAdes_re-assembly_contigs.fa_assembly.RAST.CDS.324_mRNA and bin6_SPAdes_re-assembly_contigs.fa_assembly.RAST.CDS.1840_mRNA and bin6_SPAdes_re-assembly_contigs.fa_assembly.RAST.CDS.324
Subsystem: thioredoxin pathway

1. maltodextrin phosphorylase, EC 2.4.1.1
   Phosphate + Maltotetraose <=> Glucose-1-phosphate + Amylotriose  (cytosol)
   Genes: bin6_SPAdes_re-assembly_contigs.fa_assembly.RAST.CDS.1172_mRNA and bin6_SPAdes_re-assembly_contigs.fa_assembly.RAST.CDS.1172
Subsystem: glycogen degradation I

1. cysteine:[ThiI sulfur-carrier protein]-L-cysteine sulfurtransferase desulfurase
   L-Cysteine + Sulfur-Carrier-Proteins-ThiI => L-Alanine + C15812  (cytosol)
   Genes: bin6_SPAdes_re-assembly_contigs.fa_assembly.RAST.CDS.2642 and bin6_SPAdes_re-assembly_contigs.fa_assembly.RAST.CDS.899 and bin6_SPAdes_re-assembly_contigs.fa_assembly.RAST.CDS.2642_mRNA and bin6_SPAdes_re-assembly_contigs.fa_assembly.RAST.CDS.1718 and bin6_SPAdes_re-assembly_contigs.fa_assembly.RAST.CDS.899_mRNA and bin6_SPAdes_re-assembly_contigs.fa_assembly.RAST.CDS.2167_mRNA and bin6_SPAdes_re-assembly_contigs.fa_assembly.RAST.CDS.2167
Subsystem: thiazole component of thiamine diphosphate biosynthesis I

1. L-2-amino-3-oxobutanoate decarboxylation (spontaneous)
   H+ + L-2-Amino-acetoacetate => CO2 + Aminoacetone  (cytosol)
Subsystem: aminopropanol phosphate biosynthesis II

1. RXN-8243
   H2O2 + 2-Oxo-6-aminocaproate => H2O + CO2 + 5-Aminopentanoate  (cytosol)
Subsystem: L-lysine degradation VII

1. D-arabinose-5-phosphate aldose-ketose-isomerase, EC 5.3.1.13
   D-Ribulose5-phosphate => D-Arabinose5-phosphate  (cytosol)
Subsystem: superpathway of (Kdo)2-lipid A biosynthesis

1. sirohydrochlorin ferrochetalase
   sirohydrochlorin 2 + Fe2+ => 2 H+ + Siroheme  (cytosol)
Subsystem: Cofactor Metabolism

1. trans-hexaprenyltranstransferase, EC 2.5.1.30, 2.5.1.-
   all-trans-Hexaprenyl diphosphate + Isopentenyldiphosphate => PPi + H+ + all-trans-Heptaprenyl diphosphate  (cytosol)
Subsystem: Teichoic acid biosynthesis

1. acyl-CoA:sn-glycerol-3-phosphate 1-O-acyltransferase, EC 2.3.1.15
   Glycerol-3-phosphate + strcoa => CoA + 1-octadecanoyl-sn-glycerol 3-phosphate  (cytosol)
Subsystem: superpathway of phospholipid biosynthesis I (bacteria)

1. hexadecenoyl-coa cis-trans isomerization, EC 5.3.3.8
   Hexadecenoyl-CoA => H+ + (2E)-Hexadecenoyl-CoA  (cytosol)
Subsystem: Fatty acid oxidation

1. Fatty acid oxidation (n-C16:1)
   7 NADH + PPi + AMP + 8 Acetyl-CoA + 2 H+ + 6 FADH2 => 7 H2O + ATP + 7 NAD + 8 CoA + 6 FAD + hexadecenoate  (cytosol)
Subsystem: Fatty Acid Metabolism

1. S-adenosyl-L-methionine:uroporphyrinogen-III C-methyltransferase, EC 2.1.1.107
   S-Adenosyl-L-methionine + UroporphyrinogenIII => Precorrin 1 + S-Adenosyl-homocysteine + H+  (cytosol)
2. S-adenosyl-L-methionine:precorrin-1 C-methyltransferase, EC 2.1.1.107
   S-Adenosyl-L-methionine + Precorrin 1 => Precorrin 2 + S-Adenosyl-homocysteine  (cytosol)
Subsystem: adenosylcobalamin biosynthesis II (aerobic)